One subsystem of 261299.0 (lanl/friendlyNets), a genome-scale metabolic model of Intestinibacter bartlettii: 106 reactions and 114 genes.
The model file names no subsystems; reactions are grouped by the subsystem or pathway that their identifiers have in BiGG, VMH, KEGG or MetaCyc, so a group may be only a fragment of its pathway.

- H+ [extracellular space] + Adenosine [extracellular space] ⇌ Adenosine [cytosol] + H+ [cytosol]. ADNt2r, encoded by UWO80065.1 or UWO81372.1.
- Nitrite [extracellular space] + H+ [extracellular space] ⇌ Nitrite [cytosol] + H+ [cytosol]. nitrite transport in via proton symport, reversible, encoded by UWO80243.1.
- L-methionine R-oxide [extracellular space] + H2O [cytosol] + ATP [cytosol] → L-methionine R-oxide [cytosol] + ADP [cytosol] + Phosphate [cytosol] + H+ [cytosol]. L-methionine R-oxide transport via ABC system, encoded by UWO81755.1 and (UWO81756.1 or UWO80096.1).
- Pb [cytosol] + H2O [cytosol] + ATP [cytosol] → Pb [extracellular space] + ADP [cytosol] + Phosphate [cytosol] + H+ [cytosol]. Lead (Pb+2) ABC transporter, encoded by UWO81448.1 or UWO81724.1 or UWO79974.1 or UWO79848.1.
- ARSENOBETAINE [extracellular space] + H+ [extracellular space] ⇌ ARSENOBETAINE [cytosol] + H+ [cytosol]. arsenobetaine transport in via proton symport, encoded by UWO80913.1.
- Deoxyuridine [extracellular space] + H+ [extracellular space] ⇌ Deoxyuridine [cytosol] + H+ [cytosol]. deoxyuridine transport in via proton symport (periplasm), encoded by UWO80065.1 or UWO81372.1.
- Phosphoenolpyruvate [cytosol] + Salicin [extracellular space] ⇌ Salicin-6P [cytosol] + Pyruvate [cytosol]. salicin transport via PEP:Pyr PTS, encoded by UWO80563.1.
- GLUM [extracellular space] + Phosphoenolpyruvate [cytosol] ⇌ D-Glucosamine phosphate [cytosol] + Pyruvate [cytosol]. D-glucosamine transport via PEP:Pyr PTS, encoded by UWO80563.1.
- D-Fructose [extracellular space] + Phosphoenolpyruvate [cytosol] ⇌ D-fructose-1-phosphate [cytosol] + Pyruvate [cytosol]. D-fructose transport via PEP:Pyr PTS, encoded by UWO80239.1 or UWO80239.1 or UWO80239.1 or UWO80563.1.
- D-Mannitol [extracellular space] + Phosphoenolpyruvate [cytosol] ⇌ D-mannitol-1-phosphate [cytosol] + Pyruvate [cytosol]. mannitol transport via PEP:Pyr PTS, encoded by UWO81293.1 or UWO80563.1 or UWO81295.1 or UWO81293.1.
- Maltose [extracellular space] + Phosphoenolpyruvate [cytosol] ⇌ maltose-6-phosphate [cytosol] + Pyruvate [cytosol]. maltose transport via PEP:Pyr PTS, encoded by UWO80563.1.
- Sucrose [extracellular space] + Phosphoenolpyruvate [cytosol] ⇌ 6-Phosphosucrose [cytosol] + Pyruvate [cytosol]. sucrose transport via PEP:Pyr PTS, encoded by UWO81279.1 or UWO81279.1 or UWO81279.1 or UWO80563.1.
- Dulcose [extracellular space] + Phosphoenolpyruvate [cytosol] ⇌ Galactitol 1-phosphate [cytosol] + Pyruvate [cytosol]. Galactitol transport via PEP:Pyr PTS, encoded by UWO80563.1.
- N-Acetyl-D-glucosamine [extracellular space] + Phosphoenolpyruvate [cytosol] ⇌ N-Acetyl-D-glucosamine 6-phosphate [cytosol] + Pyruvate [cytosol]. N-Acetyl-D-glucosamine transport via PEP:Pyr PTS, encoded by UWO80563.1.
- Ursin [extracellular space] + Phosphoenolpyruvate [cytosol] ⇌ Arbutin-6P [cytosol] + Pyruvate [cytosol]. arbutin transport via PEP:Pyr PTS, encoded by UWO80563.1.
- Sorbitol [extracellular space] + Phosphoenolpyruvate [cytosol] ⇌ Pyruvate [cytosol] + Sorbitol 6-phosphate [cytosol]. D-sorbitol transport via PEP:Pyr PTS (periplasm), encoded by UWO81126.1 or UWO81772.1 or UWO80563.1 or UWO81128.1 or UWO81773.1 or UWO81771.1 or UWO81127.1 or UWO81126.1 or UWO81772.1.
- D-Mannose [extracellular space] + Phosphoenolpyruvate [cytosol] ⇌ D-mannose-6-phosphate [cytosol] + Pyruvate [cytosol]. D-mannose transport via PEP:Pyr PTS, encoded by UWO80563.1.
- D-Glucose [extracellular space] + Phosphoenolpyruvate [cytosol] ⇌ Pyruvate [cytosol] + D-glucose-6-phosphate [cytosol]. D-glucose transport via PEP:Pyr PTS, encoded by UWO80564.1 or UWO81871.1 or UWO80563.1.
- TRHL [extracellular space] + Phosphoenolpyruvate [cytosol] ⇌ Trehalose 6-phosphate [cytosol] + Pyruvate [cytosol]. trehalose transport via PEP:Pyr PTS, encoded by UWO80563.1.
- CELB [extracellular space] + Phosphoenolpyruvate [cytosol] ⇌ Pyruvate [cytosol] + cellobiose 6-phoshate [cytosol]. cellobiose transport via PEP:Pyr PTS, encoded by UWO81394.1 or UWO81398.1.
- L-Proline [extracellular space] + Na+ [extracellular space] ⇌ L-Proline [cytosol] + Na+ [cytosol]. Na+/Proline-L symporter, encoded by UWO82300.1.
- Cd2+ [cytosol] + H2O [cytosol] + ATP [cytosol] → Cd2+ [extracellular space] + ADP [cytosol] + Phosphate [cytosol] + H+ [cytosol]. Cadmium-translocating P-type ATPase (EC 3.6.3.3, 3.6.3.46, 3.A.3.-.-), encoded by UWO81448.1 or UWO81724.1 or UWO79974.1 or UWO79848.1.
- Cbl [extracellular space] + H2O [cytosol] + ATP [cytosol] → Cbl [cytosol] + ADP [cytosol] + Phosphate [cytosol] + H+ [cytosol]. Cob(1)alamin transport via ABC system (periplasm) (EC 3.6.3.33), encoded by UWO80352.1 or UWO81927.1 or UWO82297.1 or UWO80354.1 or UWO81926.1 or UWO80353.1 or UWO79747.1 or UWO81619.1.
- Inosine [extracellular space] + H+ [extracellular space] ⇌ H+ [cytosol] + Inosine [cytosol]. INSt2r, encoded by UWO80065.1 or UWO81372.1.
- L-Glutamate [extracellular space] + Na+ [extracellular space] ⇌ L-Glutamate [cytosol] + Na+ [cytosol]. Na+/glutamate symport, encoded by UWO81718.1 or UWO82059.1 or UWO79722.1 or UWO79817.1.
- L-Glutamate [extracellular space] + H+ [extracellular space] ⇌ L-Glutamate [cytosol] + H+ [cytosol]. GLUt2, encoded by UWO82059.1 or UWO79817.1.
- Cytidine [extracellular space] + H+ [extracellular space] ⇌ H+ [cytosol] + Cytidine [cytosol]. Transport of cytidine, extracellular, encoded by UWO80065.1 or UWO81372.1.
- Ca2+ [cytosol] + H+ [extracellular space] ⇌ Ca2+ [extracellular space] + H+ [cytosol]. calcium transport in/out via proton antiporter (EC 2.A.19.-.-), encoded by UWO79707.1.
- Thymidine [extracellular space] + H+ [extracellular space] ⇌ Thymidine [cytosol] + H+ [cytosol]. Transport of thymidine, extracellular, encoded by UWO80065.1 or UWO81372.1.
- chromate [cytosol] + H+ [extracellular space] ⇌ chromate [extracellular space] + H+ [cytosol]. chromate transport out via proton antiport (EC 2.A.51.-.-), encoded by UWO81110.1 or UWO81109.1.
- Cys-Gly [extracellular space] + H2O [cytosol] + ATP [cytosol] → Cys-Gly [cytosol] + ADP [cytosol] + Phosphate [cytosol] + H+ [cytosol]. oligopeptide-transporting ATPase (EC 3.6.3.23, 3.A.1.5.-), encoded by UWO81465.1 or UWO81902.1 or UWO81464.1 or UWO81467.1.
- (R)-3-Hydroxybutanoate [extracellular space] ⇌ (R)-3-Hydroxybutanoate [cytosol]. transport of (r)-3-hydroxybutanoate [extraorganism-cytosol](passive), encoded by UWO80237.1.
- NH3 [extracellular space] ⇌ NH3 [cytosol]. Ammonia transport via diffusion, encoded by UWO79698.1.
- L-Arginine [extracellular space] + Ornithine [cytosol] ⇌ Ornithine [extracellular space] + L-Arginine [cytosol]. arginine/ornithine antiporter (periplasm), encoded by UWO80508.1 or UWO80029.1.
- Ni2+ [extracellular space] + H2O [cytosol] + ATP [cytosol] → Ni2+ [cytosol] + ADP [cytosol] + Phosphate [cytosol] + H+ [cytosol]. nickel transport via ABC system (EC 3.6.3.24, 7.2.2.i), encoded by UWO81658.1 or UWO81656.1 or UWO80132.1 or UWO80128.1 or UWO81657.1 or UWO80130.1 or UWO80129.1 or UWO81660.1 or UWO81659.1 or UWO80131.1.
- hexanesulfonate [extracellular space] + H2O [cytosol] + ATP [cytosol] → hexanesulfonate [cytosol] + ADP [cytosol] + Phosphate [cytosol] + H+ [cytosol]. hexanesulfonate transport via ABC system, encoded by UWO80158.1 and UWO80160.1.
- K+ [extracellular space] + H+ [extracellular space] ⇌ K+ [cytosol] + H+ [cytosol]. potassium irreversible transport via proton symporter (EC 2.A.37.-.-), encoded by UWO81833.1 or UWO81832.1.
- Phosphate [extracellular space] + H2O [cytosol] + ATP [cytosol] → ADP [cytosol] + 2 Phosphate [cytosol] + H+ [cytosol]. phosphate-transporting ATPase (EC 3.6.3.27, 3.A.1.7.-, 7.3.2.1), encoded by UWO81763.1 or UWO81892.1 or UWO81869.1 or UWO82068.1 or UWO80100.1 or UWO81762.1 or UWO82292.1 or UWO81761.1.
- L-Methionine [extracellular space] + H2O [cytosol] + ATP [cytosol] → L-Methionine [cytosol] + ADP [cytosol] + Phosphate [cytosol] + H+ [cytosol]. nonpolar-amino-acid-transporting ATPase (EC 3.6.3.22), encoded by (UWO81755.1 and (UWO81756.1 or UWO80096.1)) or UWO81754.1.
- Deoxyadenosine [extracellular space] + H+ [extracellular space] ⇌ Deoxyadenosine [cytosol] + H+ [cytosol]. Transport of deoxyadenosine, extracellular, encoded by UWO80065.1 or UWO81372.1.
- Zn2+ [extracellular space] + H2O [cytosol] + ATP [cytosol] → Zn2+ [cytosol] + ADP [cytosol] + Phosphate [cytosol] + H+ [cytosol]. zinc transport via ABC system (EC 3.A.1.15.-, 7.2.2.s), encoded by UWO81073.1 or UWO81074.1 or UWO81075.1.
- Uridine [extracellular space] + H+ [extracellular space] ⇌ H+ [cytosol] + Uridine [cytosol]. Uridine permease, encoded by UWO80065.1 or UWO81372.1.
- Deoxycytidine [extracellular space] + H+ [extracellular space] ⇌ H+ [cytosol] + Deoxycytidine [cytosol]. Transport of deoxycytidine, extracellular, encoded by UWO80065.1 or UWO81372.1.
- Melibiose [extracellular space] + H+ [extracellular space] ⇌ Melibiose [cytosol] + H+ [cytosol]. melibiose transport in via symport, encoded by UWO81565.1.
- ethanesulfonate [extracellular space] + H2O [cytosol] + ATP [cytosol] → ethanesulfonate [cytosol] + ADP [cytosol] + Phosphate [cytosol] + H+ [cytosol]. ethanesulfonate transport via ABC system, encoded by UWO80158.1 and UWO80160.1.
- Taurine [extracellular space] + H2O [cytosol] + ATP [cytosol] → Taurine [cytosol] + ADP [cytosol] + Phosphate [cytosol] + H+ [cytosol]. ATP phosphohydrolase (taurine-importing) (EC 3.6.3.36, 3.A.1.17.-), encoded by UWO80158.1 and UWO80160.1.
- Spermidine [extracellular space] + H2O [cytosol] + ATP [cytosol] → Spermidine [cytosol] + ADP [cytosol] + Phosphate [cytosol] + H+ [cytosol]. spermidine transport via ABC system (EC 3.6.3.31), encoded by UWO82324.1 or UWO80627.1 or UWO80625.1 or UWO81194.1 or UWO80626.1.
- Ferrichrome [extracellular space] + H2O [cytosol] + ATP [cytosol] → Ferrichrome [cytosol] + ADP [cytosol] + Phosphate [cytosol] + H+ [cytosol]. ferrichrome transport via ABC system, encoded by UWO81618.1.
- D-Methionine [extracellular space] + H2O [cytosol] + ATP [cytosol] → D-Methionine [cytosol] + ADP [cytosol] + Phosphate [cytosol] + H+ [cytosol]. D-methionine transport via ABC system (EC 7.4.2.j), encoded by UWO81755.1 and (UWO81756.1 or UWO80096.1).
- L-Aspartate [extracellular space] + H+ [extracellular space] ⇌ L-Aspartate [cytosol] + H+ [cytosol]. Aspartate-H+ symport, encoded by UWO82059.1 or UWO79817.1.
- L-Alanine [extracellular space] + H+ [extracellular space] ⇌ L-Alanine [cytosol] + H+ [cytosol]. L-alanine transport in via proton symport, encoded by UWO80540.1.
- L-Alanine [extracellular space] + Na+ [extracellular space] ⇌ L-Alanine [cytosol] + Na+ [cytosol]. Alanine-Sodium symporter, encoded by UWO80540.1.
- Gly-Cys [extracellular space] + H2O [cytosol] + ATP [cytosol] → ADP [cytosol] + Phosphate [cytosol] + H+ [cytosol] + Gly-Cys [cytosol]. Gly-Cys ABC transporters (EC 3.A.1.5.-), encoded by UWO81904.1 or UWO81468.1 or UWO81905.1.
- Deoxyguanosine [extracellular space] + H+ [extracellular space] ⇌ H+ [cytosol] + Deoxyguanosine [cytosol]. deoxyguanosine transport in via proton symport (periplasm), encoded by UWO80065.1 or UWO81372.1.
- Putrescine [extracellular space] + H2O [cytosol] + ATP [cytosol] → Putrescine [cytosol] + ADP [cytosol] + Phosphate [cytosol] + H+ [cytosol]. putrescine transport via ABC system (EC 3.6.3.31), encoded by UWO82324.1 or UWO80627.1 or UWO80625.1 or UWO81194.1 or UWO80626.1.
- XAN [extracellular space] + H+ [extracellular space] ⇌ XAN [cytosol] + H+ [cytosol]. Xanthine ion-coupled transport (EC 2.A.40.-.-), encoded by UWO80197.1 or UWO81647.1.
- Riboflavin [extracellular space] + H+ [extracellular space] ⇌ H+ [cytosol] + Riboflavin [cytosol]. riboflavin transport in via proton symport, encoded by UWO81327.1.
- Deoxyinosine [extracellular space] + H+ [extracellular space] ⇌ Deoxyinosine [cytosol] + H+ [cytosol]. deoxyinosine transport in via proton symport (periplasm), encoded by UWO80065.1 or UWO81372.1.
- Heme [extracellular space] + H2O [cytosol] + ATP [cytosol] → Heme [cytosol] + ADP [cytosol] + Phosphate [cytosol] + H+ [cytosol]. Heme transport via ABC system, encoded by UWO81618.1.
- D-Alanine [extracellular space] + H+ [extracellular space] ⇌ H+ [cytosol] + D-Alanine [cytosol]. D-alanine transport via proton symport (EC 2.A.3.1.-), encoded by UWO80540.1.
- Fe2+ [cytosol] ⇌ Fe2+ [extracellular space]. iron (II) transport via diffusion (extracellular to periplasm), encoded by UWO80139.1 or UWO80420.1.
- H2O [cytosol] + ATP [cytosol] + Maltose [extracellular space] → ADP [cytosol] + Phosphate [cytosol] + H+ [cytosol] + Maltose [cytosol]. Maltose-ABC transport (EC 3.6.3.18, 3.6.3.19, 3.A.1.1.-), encoded by UWO81069.1 or UWO81068.1.
- Isethionate [extracellular space] + H2O [cytosol] + ATP [cytosol] → Isethionate [cytosol] + ADP [cytosol] + Phosphate [cytosol] + H+ [cytosol]. Isethionate transport via ABC system, encoded by UWO80158.1 and UWO80160.1.
- butanesulfonate [extracellular space] + H2O [cytosol] + ATP [cytosol] → butanesulfonate [cytosol] + ADP [cytosol] + Phosphate [cytosol] + H+ [cytosol]. butanesulfonate transport via ABC system, encoded by UWO80158.1 and UWO80160.1.
- L-Tryptophan [extracellular space] + H+ [extracellular space] ⇌ L-Tryptophan [cytosol] + H+ [cytosol]. L-tryptophan transport in via proton symport (EC 2.A.3.1.-), encoded by UWO79993.1.
- H+ [cytosol] + Na+ [extracellular space] ⇌ H+ [extracellular space] + Na+ [cytosol]. Proton sodium antiport, encoded by UWO79707.1 or UWO79951.1 or UWO79951.1 or UWO79794.1.
- Co2+ [extracellular space] + H2O [cytosol] + ATP [cytosol] → ADP [cytosol] + Phosphate [cytosol] + H+ [cytosol] + Co2+ [cytosol]. Cobalt-ABC transport, encoded by UWO80954.1 or UWO80953.1 or UWO82336.1 or UWO80955.1.
- BET [extracellular space] + H+ [extracellular space] ⇌ BET [cytosol] + H+ [cytosol]. Glycine betaine transport via proton symport, reversible (EC 2.A.1.6.-), encoded by UWO80913.1.
- L-Methionine S-oxide [extracellular space] + H2O [cytosol] + ATP [cytosol] → L-Methionine S-oxide [cytosol] + ADP [cytosol] + Phosphate [cytosol] + H+ [cytosol]. L-methionine S-oxide transport via ABC system, encoded by UWO81755.1 and (UWO81756.1 or UWO80096.1).
- Hg2+ [cytosol] + H2O [cytosol] + ATP [cytosol] → Hg2+ [extracellular space] + ADP [cytosol] + Phosphate [cytosol] + H+ [cytosol]. Mercury (Hg+2) ABC transporter (periplasm), encoded by UWO81448.1 or UWO81724.1 or UWO79974.1 or UWO79848.1.
- L-Cysteate [extracellular space] + H2O [cytosol] + ATP [cytosol] → L-Cysteate [cytosol] + ADP [cytosol] + Phosphate [cytosol] + H+ [cytosol]. cysteate transport via ABC system, encoded by UWO80158.1 and UWO80160.1.
- Phosphate [extracellular space] + 3 Na+ [extracellular space] ⇌ Phosphate [cytosol] + 3 Na+ [cytosol]. phosphate transport in/out via three Na+ symporter (EC 2.A.58.-.-), encoded by UWO81536.1 or UWO80416.1.
- MOPS [extracellular space] + H2O [cytosol] + ATP [cytosol] → MOPS [cytosol] + ADP [cytosol] + Phosphate [cytosol] + H+ [cytosol]. MOPS transport via ABC system, encoded by UWO80158.1 and UWO80160.1.
- D-Ribose [extracellular space] + H2O [cytosol] + ATP [cytosol] → ADP [cytosol] + Phosphate [cytosol] + H+ [cytosol] + D-Ribose [cytosol]. monosaccharide-transporting ATPase (EC 3.6.3.17), encoded by UWO81312.1 or UWO81314.1 or UWO81311.1 or UWO81313.1.
- Sulfoacetate [extracellular space] + H2O [cytosol] + ATP [cytosol] → Sulfoacetate [cytosol] + ADP [cytosol] + Phosphate [cytosol] + H+ [cytosol]. sulfoacetate transport via ABC system, encoded by UWO80158.1 and UWO80160.1.
- Vitamin B12 [extracellular space] + H2O [cytosol] + ATP [cytosol] → Vitamin B12 [cytosol] + ADP [cytosol] + Phosphate [cytosol] + H+ [cytosol]. Vitamin ABC transport, encoded by UWO80352.1 or UWO81927.1 or UWO82297.1 or UWO80354.1 or UWO81926.1 or UWO80353.1 or UWO79747.1 or UWO81619.1.
- methanesulfonate [extracellular space] + H2O [cytosol] + ATP [cytosol] → methanesulfonate [cytosol] + ADP [cytosol] + Phosphate [cytosol] + H+ [cytosol]. methanesulfonate transport via ABC system, encoded by UWO80158.1 and UWO80160.1.
- Uracil [extracellular space] + H+ [extracellular space] ⇌ H+ [cytosol] + Uracil [cytosol]. Uracil permease (EC 2.A.40.-.-), encoded by UWO82026.1 or UWO80197.1.
- Calomide [extracellular space] + H2O [cytosol] + ATP [cytosol] → ADP [cytosol] + Phosphate [cytosol] + H+ [cytosol] + Calomide [cytosol]. Adenosylcobalamin transport via ABC system (periplasm) (EC 3.6.3.33), encoded by UWO82297.1 or UWO80354.1 or UWO81926.1 or UWO80353.1 or UWO79747.1 or UWO81619.1 or UWO80352.1 or UWO81927.1.
- Ala-Ala [extracellular space] + H2O [cytosol] + ATP [cytosol] → ADP [cytosol] + Phosphate [cytosol] + H+ [cytosol] + Ala-Ala [cytosol]. D-alanyl-D-alanine (DalaDala) transport via ABC system (periplasm) (EC 3.6.3.23), encoded by UWO81465.1 or UWO81902.1 or UWO81464.1 or UWO81467.1.
- 2 Cl- [extracellular space] + H+ [cytosol] ⇌ 2 Cl- [cytosol] + H+ [extracellular space]. Chloride/proton antiport, encoded by UWO80828.1.
- H2O [cytosol] → H2O [extracellular space]. H2Ot5, no gene assigned.
- Mg [extracellular space] + H2O [cytosol] + ATP [cytosol] → Mg [cytosol] + ADP [cytosol] + Phosphate [cytosol] + H+ [cytosol]. Mg2+-importing ATPase (EC 3.6.3.2, 7.2.2.m), no gene assigned.
- H2O [cytosol] + ATP [cytosol] + fe3 [extracellular space] → ADP [cytosol] + Phosphate [cytosol] + H+ [cytosol] + fe3 [cytosol]. ATP phosphohydrolase (ferric-ion-transporting) (EC 3.6.3.30, 7.2.2.e), no gene assigned.
- O2 [extracellular space] ⇌ O2 [cytosol]. O2 transport via diffusion, no gene assigned.
- Methanol [extracellular space] ⇌ Methanol [cytosol]. Methanol diffusion, no gene assigned.
- CO2 [extracellular space] ⇌ CO2 [cytosol]. CO2 transporter via diffusion, no gene assigned.
- CoA [extracellular space] → CoA [cytosol]. CoA transporter, no gene assigned.
- 7-8-Diaminononanoate [cytosol] + H+ [cytosol] → H+ [extracellular space] + 7-8-Diaminononanoate [extracellular space]. Transport of 7,8-diaminononanoate, extracellular, no gene assigned.
- NAD [cytosol] + 2.8 H+ [extracellular space] + 2-Demethylmenaquinol 8 [cytosol] → NADH [cytosol] + 3.8 H+ [cytosol] + 2-Demethylmenaquinone 8 [cytosol]. NADH dehydrogenase (demethylmenaquinone-8 & 2.8 protons) (EC 1.6.5.3), no gene assigned.
- H+ [extracellular space] + Thiamin [extracellular space] → H+ [cytosol] + Thiamin [cytosol]. Thiamine transporter, no gene assigned.
- L-Lysine [extracellular space] + H+ [extracellular space] → L-Lysine [cytosol] + H+ [cytosol]. L-lysine transport in via proton symport (periplasm), no gene assigned.
- Mn2+ [extracellular space] + H+ [extracellular space] → Mn2+ [cytosol] + H+ [cytosol]. manganese transport in via proton symport (EC 2.A.55.-.-), no gene assigned.
- H2O [cytosol] + ATP [cytosol] + Ala-His [extracellular space] → ADP [cytosol] + Phosphate [cytosol] + H+ [cytosol] + Ala-His [cytosol]. oligopeptide-transporting ATPase (EC 3.6.3.23, 3.A.1.5.-), no gene assigned.
- 1,2-Diacyl-sn-glycerol dioctadecanoyl [extracellular space] → 1,2-Diacyl-sn-glycerol dioctadecanoyl [cytosol]. 1,2 diacylglycerol transport via flipping (periplasm to cytoplasm, n-C18:0), no gene assigned.
- 2 H+ [cytosol] + Mg [extracellular space] → 2 H+ [extracellular space] + Mg [cytosol]. magnesium (Mg+2) transport in/out via proton antiport (periplasm), no gene assigned.
- H+ [cytosol] + fe3 [extracellular space] → H+ [extracellular space] + fe3 [cytosol]. TRANS-RXNBWI-115525, no gene assigned.
- Cu2+ [extracellular space] + H2O [cytosol] + ATP [cytosol] → Cu2+ [cytosol] + ADP [cytosol] + Phosphate [cytosol] + H+ [cytosol]. Copper transport via ABC system, encoded by UWO81724.1 or UWO81448.1 or UWO79767.1 or UWO79974.1 or UWO79848.1.
- H2O [cytosol] + ATP [cytosol] + Cu2+ [cytosol] → ADP [cytosol] + Phosphate [cytosol] + Cu2+ [extracellular space] + H+ [cytosol]. Copper-transporting ATPase (EC 3.6.3.-, 3.6.3.4, 3.A.3.-.-), encoded by UWO81724.1 or UWO81448.1 or UWO79767.1 or UWO79974.1 or UWO79848.1.
- Formate [cytosol] + 3 H+ [cytosol] + Ubiquinone-8 [cytosol] → CO2 [cytosol] + 2 H+ [extracellular space] + Ubiquinol-8 [cytosol]. formate dehydrogenase (quinone-8: 2 protons) (EC 1.2.2.1), encoded by UWO81491.1.
- Formate [extracellular space] + H+ [extracellular space] ⇌ Formate [cytosol] + H+ [cytosol]. formate transport in via proton symport, encoded by UWO81496.1.
- Oxalate [extracellular space] + Formate [cytosol] ⇌ Formate [extracellular space] + Oxalate [cytosol]. TRANS-RXN-213.ce, encoded by UWO80011.1.
- BIOT [extracellular space] + H2O [cytosol] + ATP [cytosol] → ADP [cytosol] + Phosphate [cytosol] + H+ [cytosol] + BIOT [cytosol]. Biotin ABC transporter, encoded by UWO81766.1.
- H+ [cytosol] + BIOT [cytosol] → H+ [extracellular space] + BIOT [extracellular space]. Biotin uptake, no gene assigned.
- cytochrome-aa-red [cytosol] + 0.5 O2 [cytosol] + 4 H+ [cytosol] → cytochrome-aa-ox [cytosol] + H2O [cytosol] + 2 H+ [extracellular space]. cytochrome-aa oxidase (2 protons translocated), no gene assigned.
- Menaquinol 8 [cytosol] + cytochrome-aa-ox [cytosol] → 2 H+ [extracellular space] + Menaquinone 8 [cytosol] + cytochrome-aa-red [cytosol]. cytochrome-aa reductase (menaquinol: 2 protons), no gene assigned.

Subsystem: Transport